One subsystem of Path2Models BMID000000141019, a genome-scale metabolic model of Segniliparus rotundus (strain ATCC BAA-972 / CDC 1076 / CIP 108378 / DSM 44985 / JCM 13578): 23 reactions and 28 genes.
The model assigns no subsystems; reactions are grouped by the KEGG pathway of their KEGG reaction, so a group may be only a fragment of its pathway. Arrows are two-way because the pipeline did not curate directions.

reaction | equation | compartment | EC | gene rule | PMID
Acetyl-CoA:acetyl-CoA C-acetyltransferase | CoA + acetoacetyl-CoA(4-) <=> 2 acetyl-CoA(4-) | intracellular | 2.3.1.16, 2.3.1.9 | Srot_0579 or Srot_2160 or Srot_2537 | -
(2S,3S)-3-Hydroxy-2-methylbutanoyl-CoA hydro-liase | H2O + 2-methylbut-2-enoyl-CoA <=> (2S,3S)-3-hydroxy-2-methylbutanoyl-CoA(4-) | intracellular | 4.2.1.17 | Srot_0314 or Srot_1373 or Srot_2079 or Srot_2410 or Srot_2536 or Srot_2824 | -
(2S,3S)-3-hydroxy-2-methylbutanoyl-CoA:NAD+ oxidoreductase | H(+) + NADH(2-) + 2-methylacetoacetyl-CoA(4-) <=> (2S,3S)-3-hydroxy-2-methylbutanoyl-CoA(4-) + NAD(+) | intracellular | 1.1.1.178, 1.1.1.35 | Srot_2536 | -
enzyme N6-(dihydrolipoyl)lysine:NAD+ oxidoreductase | H(+) + NADH(2-) + Enzyme N6-(lipoyl)lysine <=> dihydrolipoylprotein + NAD(+) | intracellular | 1.8.1.4 | Srot_0760 or Srot_1984 or Srot_2097 or Srot_1317 or Srot_2734 | -
(S)-2-methylbutanoyl-CoA:enzyme N6-(dihydrolipoyl)lysine S-(2-methylbutanoyl)transferase | dihydrolipoylprotein + 2-methylbutanoyl-CoA <=> CoA + [Dihydrolipoyllysine-residue (2-methylpropanoyl)transferase] S-(2-methylbutanoyl)dihydrolipoyllysine | intracellular | 2.3.1.168 | Srot_0760 or Srot_1984 | -
R07604 | H(+) + [Dihydrolipoyllysine-residue (2-methylpropanoyl)transferase] S-(2-methylbutanoyl)dihydrolipoyllysine + Thiamine diphosphate <=> 2-Methyl-1-hydroxybutyl-TPP + Enzyme N6-(lipoyl)lysine | intracellular | 1.2.4.4 | Srot_0760 or Srot_1984 | -
R07603 | 2 H(+) + (S)-3-methyl-2-oxovalerate + Thiamine diphosphate <=> CO(2) + 2-Methyl-1-hydroxybutyl-TPP | intracellular | 1.2.4.4 | Srot_0760 or Srot_1984 | -
(S)-Methylmalonate semialdehyde:NAD+ oxidoreductase (CoA-propanoylating) | CoA + NAD(+) + (S)-methylmalonate semialdehyde <=> NADH(2-) + CO(2) + propionyl-CoA(4-) | intracellular | 1.2.1.27 | Srot_0673 | -
3-Hydroxy-2-methylpropanoate:NAD+ oxidoreductase | 3-hydroxy-2-isobutyrate + NAD(+) <=> H(+) + NADH(2-) + (S)-methylmalonate semialdehyde | intracellular | 1.1.1.31, 1.1.1.35 | Srot_2536 or Srot_0672 or MetaCyc_GHEU_688_MONOMER | -
(S)-Methylmalonate semialdehyde:NAD+ oxidoreductase | H2O + NAD(+) + (S)-methylmalonate semialdehyde <=> 2 H(+) + NADH(2-) + methylmalonate(2-) | intracellular | 1.2.1.3 | Srot_1892 or Srot_2059 | -
L-leucine:NAD+ oxidoreductase (deaminating) | H(+) + NADH(2-) + NH4(+) + 4-methyl-2-oxopentanoate <=> L-leucine zwitterion + H2O + NAD(+) | intracellular | 1.4.1.9 | Srot_1051 | -
L-Leucine:2-oxoglutarate aminotransferase | 4-methyl-2-oxopentanoate + L-glutamate <=> L-leucine zwitterion + 2-oxoglutarate | intracellular | 2.6.1.42, 2.6.1.6, 2.6.1.67 | Srot_1051 or MetaCyc_GHEU_1075_MONOMER | -
L-Valine:2-oxoglutarate aminotransferase | 3-methyl-2-oxobutanoate + L-glutamate <=> L-valine zwitterion + 2-oxoglutarate | intracellular | 2.6.1.42, 2.6.1.6 | Srot_1051 or Srot_1230 or MetaCyc_GHEU_1075_MONOMER | -
L-Isoleucine:2-oxoglutarate aminotransferase | 2-oxoglutarate + L-isoleucine zwitterion <=> (S)-3-methyl-2-oxovalerate + L-glutamate | intracellular | 2.6.1.42, 2.6.1.67 | Srot_1051 or MetaCyc_GHEU_1075_MONOMER | -
L-Isoleucine:oxygen oxidoreductase (deaminating) | H2O + L-isoleucine zwitterion + dioxygen <=> NH4(+) + hydrogen peroxide + (S)-3-methyl-2-oxovalerate | intracellular | 1.4.3.2 | Srot_1051 | -
L-Valine:NAD+ oxidoreductase(deaminating) | H(+) + NADH(2-) + NH4(+) + 3-methyl-2-oxobutanoate <=> L-valine zwitterion + H2O + NAD(+) | intracellular | 1.4.1.23, 1.4.1.9 | Srot_1051 or Srot_1230 | -
L-3-amino-isobutanoate:2-oxoglutarate aminotransferase | 2-oxoglutarate + (S)-3-aminoisobutyric acid zwitterion <=> L-glutamate + (S)-methylmalonate semialdehyde | intracellular | 2.6.1.22 | Srot_1335 or MetaCyc_GHEU_1362_MONOMER | -
Propanoyl-CoA:carbon-dioxide ligase (ADP-forming) | H(+) + (S)-methylmalonyl-CoA(5-) + ADP + phosphate <=> ATP + bicarbonate + propionyl-CoA(4-) | intracellular | 6.4.1.3 | Srot_2412 or Srot_2980 | -
(S)-3-Hydroxyisobutyryl-CoA hydro-lyase | H2O + methacrylyl-CoA <=> (S)-3-hydroxyisobutyryl-CoA | intracellular | 4.2.1.17 | Srot_0314 or Srot_1373 or Srot_2079 or Srot_2410 or Srot_2536 or Srot_2824 | -
2-methylpropanoyl-CoA:(acceptor) 2,3-oxidoreductase | AH2 + methacrylyl-CoA <=> isobutyryl-CoA + an oxidized electron acceptor | intracellular | 1.3.8.1, 1.3.8.7, 1.3.99.-, 1.3.99.12 | Srot_1748 or Srot_2414 | -
(S)-2-methylbutanoyl-CoA:acceptor 2,3-oxidoreductase | AH2 + 2-methylbut-2-enoyl-CoA <=> 2-methylbutanoyl-CoA + an oxidized electron acceptor | intracellular | 1.3.8.1, 1.3.8.7, 1.3.99.12, 1.3.99.2, 1.3.99.3 | Srot_1748 or Srot_2414 | -
3-methylbutanoyl-CoA:(acceptor) 2,3-oxidoreductase | H(+) + isovaleryl-CoA + FAD <=> H(+) + FADH2 + 3-methylbut-2-enoyl-CoA | intracellular | 1.3.8.4, 1.3.8.7, 1.3.99.10, 1.3.99.3 | Srot_1748 or Srot_2414 | -
3-Hydroxyisopentyl-CoA hydro-lyase | H2O + 3-methylbut-2-enoyl-CoA <=> 3-hydroxyisovaleryl-CoA | intracellular | 4.2.1.17 | Srot_0314 or Srot_1373 or Srot_2079 or Srot_2410 or Srot_2536 or Srot_2824 | -

Genes: Srot_0760, Srot_1984, Srot_2097, Srot_1317, Srot_2734, Srot_0579, Srot_2160, Srot_2537, Srot_0314, Srot_1373, Srot_2079, Srot_2410, Srot_2536, Srot_2824, Srot_1051, Srot_1230, MetaCyc_GHEU_1075_MONOMER, Srot_0672, MetaCyc_GHEU_688_MONOMER, Srot_2412, Srot_2980, Srot_1892, Srot_2059, Srot_0673, Srot_1335, MetaCyc_GHEU_1362_MONOMER, Srot_1748, Srot_2414

Subsystem: Valine, leucine and isoleucine degradation